HISTIDINE METABOLISM in an organism or community that the file does not name
Subsystem of reduced_model_ZeLa_P4_Bio144 (LewisLabUCSD/iCHO3K), a genome-scale metabolic model of an organism or community that the file does not name. It holds 4 reactions and 14 genes.

1. histidine decarboxylase (HISDC), EC 4.1.1.22, 4.1.1.28
   proton + l-histidine => co2 + histamine extracellular  (cytosol)
   Genes: Ddc or Hdc

2. S-Adenosyl-L-methionine:histamine N-tele-methyltransferase (SAMHISTA), EC 2.1.1.8
   s-adenosyl-l-methionine + histamine extracellular => proton + s-adenosyl-l-homocysteine + n-methylhistamine  (cytosol)
   Genes: LOC100759779 or LOC100761300

3. N-Methylhistamine:oxygen oxidoreductase (deaminating) (MHISOR)
   h2o + o2 + n-methylhistamine => ammonium + hydrogen peroxide + 3-methylimidazole acetaldehyde  (cytosol)
   Genes: LOC100771382 or Aoc3 or Aoc2 or LOC100763954

4. 3-Methylimidazole acetaldehyde:NAD+ oxidoreductase (MACOXO)
   h2o + nicotinamide adenine dinucleotide + 3-methylimidazole acetaldehyde => 2 proton + nicotinamide adenine dinucleotide - reduced + 3-methylimidazoleacetic acid  (cytosol)
   Genes: LOC100757371 or LOC100755596 or Maob or LOC100756470 or Aldh1a3 or Aldh3b2

Genes: Ddc, Hdc, LOC100757371, LOC100755596, Maob, LOC100756470, Aldh1a3, Aldh3b2, LOC100771382, Aoc3, Aoc2, LOC100763954, LOC100759779, LOC100761300